One subsystem of AGORA2 Parabacteroides distasonis CL09T03C24, a genome-scale metabolic model of Parabacteroides distasonis CL09T03C24, version 2.01: 9 reactions and 19 genes.
Reactions are grouped by the subsystem they have in other AGORA2 strains.

- Alanopine + Water + Nicotinamide adenine dinucleotide <-> L-alanine + proton + Nicotinamide adenine dinucleotide - reduced + Pyruvate in the cytoplasm. 2,2-iminodipropanoate:NAD+ oxidoreductase (L-alanine-forming), encoded by WP_005866130.1.
- 2,3-diaminopropionate + Water <-> 2 Ammonium + Pyruvate in the cytoplasm. 2,3-diaminopropanoate ammonia-lyase, encoded by WP_008778176.1.
- beta-Alanopine + Water + Nicotinamide adenine dinucleotide <-> beta-alanine + proton + Nicotinamide adenine dinucleotide - reduced + Pyruvate in the cytoplasm. N-(D-1-carboxyethyl)-beta-alanine:NAD+ oxidoreductase(beta-alanine-forming), encoded by HMPREF1059_RS18605 or FQN59_RS15730 [WP_005866216.1] or WP_005863821.1 or WP_008777937.1.
- Water + N-Acetyl-beta-alanine <-> Acetate + beta-alanine in the cytoplasm. N-Acetyl-beta-alanine amidohydrolase, encoded by HMPREF1059_RS11450 or HMPREF1059_RS04540 or WP_005865895.1 or WP_008778038.1 or nagA [WP_005863488.1] or HMPREF1059_RS11455.
- 4-Aminobutanal + Water + Nicotinamide adenine dinucleotide -> 4-Aminobutanoate + 2 proton + Nicotinamide adenine dinucleotide - reduced in the cytoplasm. Aminobutyraldehyde Dehydrogenase (EC 1.2.1.-, 1.2.1.19, 1.2.1.3), encoded by WP_005864368.1 or FQN59_RS09000 [WP_005859941.1] or HMPREF1059_RS04170 or HMPREF1059_RS07210. Rhea 19108; KEGG R02549; MetaNetX MNXR95191.
- 4-Aminobutanal + Water + Nicotinamide adenine dinucleotide phosphate <-> 4-Aminobutanoate + 2 proton + Nicotinamide adenine dinucleotide phosphate - reduced in the cytoplasm. 4-Aminobutyraldehyde:nad[c]+ oxidoreductase (EC 1.2.1.3), encoded by WP_005864368.1. MetaNetX MNXR14923.
- L-aspartate + proton -> beta-alanine + Carbon dioxide in the cytoplasm. Aspartate 1-Decarboxylase (EC 4.1.1.11, 4.1.1.15), encoded by 999417.3.2335.peg. Rhea 19500; KEGG R00489; MetaNetX MNXR96077.
- beta-Alanyl-CoA <-> proton + Ammonium + acryloyl-CoA(4-) in the cytoplasm. beta-Alanyl-CoA cmmonia-lyase, encoded by HMPREF1059_RS18340 or argH [WP_005867884.1].
- beta-Aminopropion aldehyde + Water + Nicotinamide adenine dinucleotide -> beta-alanine + 2 proton + Nicotinamide adenine dinucleotide - reduced in the cytoplasm. Beta-Aminopropion Aldehyde:NAD+ Oxidoreductase, encoded by WP_005864368.1 or HMPREF1059_RS07210. MetaNetX MNXR95891.

Genes: WP_005866130.1, WP_008778176.1, WP_005864368.1, FQN59_RS09000, HMPREF1059_RS04170, HMPREF1059_RS07210, 999417.3.2335.peg, HMPREF1059_RS18340, argH, HMPREF1059_RS18605, FQN59_RS15730, WP_005863821.1, WP_008777937.1, HMPREF1059_RS11450, HMPREF1059_RS04540, WP_005865895.1, WP_008778038.1, nagA, HMPREF1059_RS11455

Subsystem: Beta-alanine metabolism